One subsystem of SRR9220730.asm1 (Gibbons-Lab/2021_microbiome_course_data), a genome-scale metabolic model of an organism or community that the file does not name: 12 reactions and 14 genes.
The model file names no subsystems; reactions are grouped by the subsystem or pathway that their identifiers have in BiGG, VMH, KEGG or MetaCyc, so a group may be only a fragment of its pathway.

1. L-arginine transport via ABC system, EC 3.6.3.21
   L-Arginine [extracellular space] + ATP [cytosol] + H2O [cytosol] → ADP [cytosol] + L-Arginine [cytosol] + H+ [cytosol] + Phosphate [cytosol]
   Genes: k141_43_5 or k141_50_17 or k141_59_42 or (k141_43_6 and k141_50_17) or (k141_43_6 and k141_50_16 and k141_50_17)

2. L-asparagine transport via ABC system
   L-Asparagine [extracellular space] + ATP [cytosol] + H2O [cytosol] → ADP [cytosol] + L-Asparagine [cytosol] + H+ [cytosol] + Phosphate [cytosol]
   Genes: k141_43_5 or k141_50_17 or k141_59_42

3. Glycine transport via ABC system
   ATP [cytosol] + Glycine [extracellular space] + H2O [cytosol] → ADP [cytosol] + Glycine [cytosol] + H+ [cytosol] + Phosphate [cytosol]
   Genes: k141_43_5 or k141_50_17 or k141_59_42

4. L-lysine transport via ABC system, EC 3.6.3.21
   ATP [cytosol] + H2O [cytosol] + L-Lysine [extracellular space] → ADP [cytosol] + H+ [cytosol] + L-Lysine [cytosol] + Phosphate [cytosol]
   Genes: k141_43_5 or k141_50_17 or k141_59_42 or k141_59_45

5. NAabc
   ATP [cytosol] + H2O [cytosol] + Sodium [extracellular space] → ADP [cytosol] + H+ [cytosol] + Sodium [cytosol] + Phosphate [cytosol]
   Genes: k141_19_16 or k141_30_122

6. NO3abc
   ATP [cytosol] + H2O [cytosol] + Nitrate [extracellular space] → ADP [cytosol] + H+ [cytosol] + Nitrate [cytosol] + Phosphate [cytosol]
   Genes: k141_59_69

7. PHEabc
   ATP [cytosol] + H2O [cytosol] + L-Phenylalanine [extracellular space] → ADP [cytosol] + H+ [cytosol] + L-Phenylalanine [cytosol] + Phosphate [cytosol]
   Genes: k141_43_5 or k141_50_17 or k141_59_42

8. Raffinose transport via ABC system (import)
   ATP [cytosol] + H2O [cytosol] + Raffinose [extracellular space] → ADP [cytosol] + H+ [cytosol] + Phosphate [cytosol] + Raffinose [cytosol]
   Genes: k141_30_84

9. L-serine transport via ABC system
   ATP [cytosol] + H2O [cytosol] + L-Serine [extracellular space] → ADP [cytosol] + H+ [cytosol] + Phosphate [cytosol] + L-Serine [cytosol]
   Genes: k141_43_5 or k141_50_17 or k141_59_42

10. L-threonine transport via ABC system
   ATP [cytosol] + H2O [cytosol] + L-Threonine [extracellular space] → ADP [cytosol] + H+ [cytosol] + Phosphate [cytosol] + L-Threonine [cytosol]
   Genes: k141_43_5 or k141_50_17 or k141_59_42 or (k141_32_43 and k141_32_44 and k141_32_45 and k141_32_46)

11. TRPabc
   ATP [cytosol] + H2O [cytosol] + L-Tryptophan [extracellular space] → ADP [cytosol] + H+ [cytosol] + Phosphate [cytosol] + L-Tryptophan [cytosol]
   Genes: k141_43_5 or k141_50_17 or k141_59_42

12. TYRabc
   ATP [cytosol] + H2O [cytosol] + L-Tyrosine [extracellular space] → ADP [cytosol] + H+ [cytosol] + Phosphate [cytosol] + L-Tyrosine [cytosol]
   Genes: k141_43_5 or k141_50_17 or k141_59_42

Subsystem: ATP-driven transport